One subsystem of metaCycRxns (SysBioChalmers/RAVEN), a genome-scale metabolic model of an organism or community that the file does not name: 7 reactions.

1. tyrosine N-monooxygenase
   O2 + Red-NADPH-Hemoprotein-Reductases + L-Tyrosine -> N-Hydroxy-L-tyrosine + Flavin + H+ + H2O
   Evidence: PMID 2250015

2. tyrosine N-monooxygenase
   N-Hydroxy-L-tyrosine + O2 + Red-NADPH-Hemoprotein-Reductases -> N,N-Dihydroxy-L-tyrosine + Flavin + H2O
   Evidence: PMID 2250015

3. N,N-dihydroxy-L-tyrosine carboxy-lyase
   N,N-Dihydroxy-L-tyrosine + H+ -> CO2 + (E)-4-Hydroxyphenylacetaldehyde-oxime + H2O
   Evidence: PMID 2250015

4. RXN-18144
   (E)-4-Hydroxyphenylacetaldehyde-oxime -> (Z)-4-Hydroxyphenylacetaldehyde-oxime

5. rxn02998
   (Z)-4-Hydroxyphenylacetaldehyde-oxime -> 4-Hydroxybenzyl cyanide + H2O
   Evidence: PMID 237909, 193443, 12114576, 15665094

6. hydroxyphenylacetonitrile 2-monooxygenase
   4-Hydroxybenzyl cyanide + O2 + Red-NADPH-Hemoprotein-Reductases -> (S)-4-Hydroxymandelonitrile + Flavin + H2O
   Evidence: PMID 237909, 193443, 12114576, 15665094

7. UDPglucose:(S)-4-hydroxymandelonitrile beta-D-glucosyltransferase, EC 2.4.1.85
   UDP-glucose + (S)-4-Hydroxymandelonitrile -> Dhurrin + H+ + UDP

Subsystem: dhurrin biosynthesis